Valine, leucine and isoleucine biosynthesis in Campylobacter insulaenigrae NCTC 12927
Subsystem of KBase model GCF_000816185.1, a genome-scale metabolic model of Campylobacter insulaenigrae NCTC 12927. It holds 5 reactions and 2 genes.
The model file names no subsystems; reactions are grouped by the subsystem or pathway that their identifiers have in BiGG, VMH, KEGG or MetaCyc, so a group may be only a fragment of its pathway.

reaction | equation | compartment | EC | gene rule | PMID
(S)-2-Aceto-2-hydroxybutanoate:NADP+ oxidoreductase (isomerizing) | 2-Aceto-2-hydroxybutanoate ⇌ (R)-3-Hydroxy-3-methyl-2-oxopentanoate | cytosol | 1.1.1.86, 5.4.99.3 | ilvC [CINS_RS04560] | -
(R)-2,3-Dihydroxy-3-methylpentanoate:NADP+ oxidoreductase (isomerizing) | NADP + 2,3-Dihydroxy-3-methylvalerate ⇌ NADPH + H+ + (R)-3-Hydroxy-3-methyl-2-oxopentanoate | cytosol | 1.1.1.86 | ilvC [CINS_RS04560] | -
(R)-2,3-Dihydroxy-3-methylpentanoate hydro-lyase | 2,3-Dihydroxy-3-methylvalerate → H2O + 3MOP | cytosol | 4.2.1.9 | ilvD [CINS_RS07350] | -
(R)-2,3-Dihydroxy-3-methylbutanoate:NADP+ oxidoreductase (isomerizing) | NADP + 2,3-Dihydroxy-isovalerate ⇌ NADPH + H+ + 2-Oxo-3-hydroxyisovalerate | cytosol | 1.1.1.86 | ilvC [CINS_RS04560] | -
acetyl-CoA:3-methyl-2-oxobutanoate C-acetyltransferase (thioester-hydrolysing, carboxymethyl-forming) | H2O + Acetyl-CoA + 3-Methyl-2-oxobutanoate → CoA + H+ + 2-Isopropylmalate | cytosol | 2.3.3.13, 4.1.3.12 | - | -